Generated by homology with MetaCyc database (JunGeng/Microbiota-D3): UDP-N-acetyl-D-galactosamine biosynthesis II
Organism: an organism or community that the file does not name
4 reactions and 6 genes.

reaction | equation | compartment | EC | gene rule | PMID
GLUCOSAMINE-6-P-DEAMIN-RXN: glucosamine 6-phosphate isomerase;glucosamine-6-phosphate deaminase | alpha-D-glucosamine 6-phosphate + H2O ⇌ ammonium + beta-D-fructofuranose 6-phosphate | system | 3.5.99.6 | WP_011374126.1 | -
PGLUCISOM-RXN: phosphohexose isomerase;phosphoglucose isomerase;glucose-6-phosphate isomerase;Glucose-6-phosphate isomerase;glucose 6-phosphate isomerase | D-glucose-6-phosphate ⇌ beta-D-fructofuranose 6-phosphate | system | 5.3.1.9 | WP_056948732.1 | -
GLUCOKIN-RXN: glucokinase;alpha-D-glucopyranose 6-kinase;ATP:D-glucose 6-phosphotransferase;hexokinase | ATP + D-Glucose → ADP + D-glucose-6-phosphate + H+ | system | 2.7.1.1, 2.7.1.2 | WP_011375335.1 or WP_016265395.1 or WP_076632452.1 | -
NAG1P-URIDYLTRANS-RXN: UDP-N-acetylglucosamine pyrophosphorylase;N-acetylglucosamine-1-phosphate uridylyltransferase;N-acetylglucosamine-1-phosphate uridyltransferase;UDP-N-acetylglucosamine diphosphorylase | N-acetyl-alpha-D-glucosamine 1-phosphate + H+ + UTP → diphosphate + UDP-N-acetyl-alpha-D-glucosamine | system | 2.7.7.23 | WP_011375340.1 | -

Genes: WP_011374126.1, WP_011375335.1, WP_016265395.1, WP_076632452.1, WP_056948732.1, WP_011375340.1